One subsystem of Path2Models BMID000000141445, a genome-scale metabolic model of Rhodobacter sphaeroides (strain ATCC 17029 / ATH 2.4.9): 43 reactions and 90 genes.
The model assigns no subsystems; reactions are grouped by the KEGG pathway of their KEGG reaction, so a group may be only a fragment of its pathway. Arrows are two-way because the pipeline did not curate directions.

- H2O + cis-aconitate(3-) <-> isocitrate(3-) in the intracellular. isocitrate hydro-lyase (cis-aconitate-forming) (EC 4.2.1.3), encoded by Rsph17029_0452.
- H2O + cis-aconitate(3-) <-> citrate in the intracellular. citrate hydro-lyase (cis-aconitate-forming) (EC 4.2.1.3, 4.2.1.4), encoded by Rsph17029_0452 or MetaCyc_GHC8_463_MONOMER.
- H2O + acetyl-CoA(4-) + oxaloacetate <-> H(+) + CoA + citrate in the intracellular. acetyl-CoA:oxaloacetate C-acetyltransferase (thioester-hydrolysing) (EC 2.3.3.1, 2.3.3.3, 4.1.3.7), encoded by Rsph17029_0704 or MetaCyc_GHC8_718_MONOMER.
- CoA + acetoacetyl-CoA(4-) <-> 2 acetyl-CoA(4-) in the intracellular. Acetyl-CoA:acetyl-CoA C-acetyltransferase (EC 2.3.1.16, 2.3.1.9), encoded by Rsph17029_0022 or Rsph17029_0872 or Rsph17029_2401 or Rsph17029_3179 or Rsph17029_3921.
- H2O + acetyl-CoA(4-) + glyoxylate <-> H(+) + CoA + (S)-malate in the intracellular. acetyl-CoA:glyoxylate C-acetyltransferase (thioester-hydrolysing, carboxymethyl-forming) (EC 2.3.3.9, 4.1.3.2), encoded by Rsph17029_0690 or MetaCyc_GHC8_704_MONOMER.
- H(+) + NADH(2-) + oxaloacetate <-> NAD(+) + (S)-malate in the intracellular. (S)-malate:NAD+ oxidoreductase (EC 1.1.1.299, 1.1.1.37, 1.1.1.38), encoded by Rsph17029_2628 or MetaCyc_GHC8_2669_MONOMER.
- CoA + ATP + (S)-malate <-> (S)-malyl-CoA + ADP + phosphate in the intracellular. (S)-Malate:CoA ligase (ADP-forming) (EC 6.2.1.9), encoded by Rsph17029_2630 or MetaCyc_GHC8_2668_MONOMER.
- acetyl-CoA(4-) + glyoxylate <-> (S)-malyl-CoA in the intracellular. (3S)-3-carboxy-3-hydroxypropanoyl-CoA glyoxylate-lyase (acetyl-CoA-forming) (EC 4.1.3.24), encoded by Rsph17029_0417 or MetaCyc_GHC8_428_MONOMER.
- H(+) + NADH(2-) + 3-hydroxypyruvate <-> D-glycerate + NAD(+) in the intracellular. D-Glycerate:NAD+ 2-oxidoreductase (EC 1.1.1.26, 1.1.1.29, 1.1.1.79, 1.1.1.81), encoded by Rsph17029_3087 or Rsph17029_3797 or Rsph17029_0987.
- H(+) + 3-hydroxypyruvate + NADPH <-> D-glycerate + NADP(+) in the intracellular. D-Glycerate:NADP+ 2-oxidoreductase (EC 1.1.1.79, 1.1.1.81, 1.1.1.92), encoded by Rsph17029_3087 or Rsph17029_3797 or Rsph17029_0987 or MetaCyc_GHC8_3864_MONOMER.
- H(+) + NADPH + glyoxylate <-> glycolate + NADP(+) in the intracellular. glycolate:NADP+ oxidoreductase (EC 1.1.1.26, 1.1.1.79), encoded by Rsph17029_3087 or Rsph17029_0987 or Rsph17029_2678 or Rsph17029_2679 or Rsph17029_2680.
- hydrogen peroxide + glyoxylate <-> glycolate + dioxygen in the intracellular. Glycolate:oxygen 2-oxidoreductase (EC 1.1.3.-, 1.1.3.15), encoded by Rsph17029_2678 or Rsph17029_2679 or Rsph17029_2680 or Rsph17029_0987 or Rsph17029_3087.
- H(+) + NADH(2-) + glyoxylate <-> glycolate + NAD(+) in the intracellular. Glycolate:NAD+ oxidoreductase (EC 1.1.1.26, 1.1.1.29, 1.1.1.79), encoded by Rsph17029_0987 or Rsph17029_2678 or Rsph17029_2679 or Rsph17029_2680 or Rsph17029_3087 or MetaCyc_GHC8_1006_MONOMER.
- H2O + 2-phosphonatoglycolate(3-) <-> glycolate + phosphate in the intracellular. 2-Phosphoglycolate phosphohydrolase (EC 3.1.3.18), encoded by Rsph17029_1166 or Rsph17029_2067 or Rsph17029_2937 or MetaCyc_GHC8_2981_MONOMER.
- AH2 + glyoxylate <-> glycolate + an oxidized electron acceptor in the intracellular. glycolate:acceptor 2-oxidoreductase (EC 1.1.99.14), encoded by Rsph17029_0987 or Rsph17029_2678 or Rsph17029_2679 or Rsph17029_2680 or Rsph17029_3087.
- AH2 + mesaconyl-C1-CoA <-> methylsuccinyl-CoA + an oxidized electron acceptor in the intracellular. methylsuccinyl-CoA:acceptor 2,3-oxidoreductase, encoded by Rsph17029_0312.
- (S)-ethylmalonyl-CoA <-> methylsuccinyl-CoA in the intracellular. (2R)-ethylmalonyl-CoA CoA-carbonylmutase, encoded by Rsph17029_2621.
- formate + NAD(+) <-> NADH(2-) + CO(2) in the intracellular. Formate:NAD+ oxidoreductase (EC 1.2.1.2), encoded by Rsph17029_2739 or Rsph17029_2740 or Rsph17029_2741 or Rsph17029_2743 or MetaCyc_GHC8_2784_MONOMER or MetaCyc_GHC8_2786_MONOMER or MetaCyc_GHC8_480_MONOMER or MetaCyc_GHC8_2782_MONOMER.
- CO(2) + crotonoyl-CoA(4-) + NADPH <-> (2S)-ethylmalonyl-CoA + NADP(+) in the intracellular. ethylmalonyl-CoA:NADP+ oxidoreductase (decarboxylating) (EC 1.3.1.85), encoded by Rsph17029_2620.
- (2S)-ethylmalonyl-CoA <-> (S)-ethylmalonyl-CoA in the intracellular. (2S)-ethylmalonyl-CoA epimerase (EC 5.1.99.1), encoded by Rsph17029_2469.
- H(+) + acetoacetyl-CoA(4-) + NADPH <-> (R)-3-hydroxybutanoyl-CoA(4-) + NADP(+) in the intracellular. (R)-3-Hydroxybutanoyl-CoA:NADP+ oxidoreductase (EC 1.1.1.36), encoded by Rsph17029_2402.
- H2O + crotonoyl-CoA(4-) <-> (R)-3-hydroxybutanoyl-CoA(4-) in the intracellular. (3R)-3-Hydroxybutanoyl-CoA hydro-lyase (EC 1.1.1.36, 4.2.1.55), encoded by Rsph17029_0009.
- glycine + (6S)-5,6,7,8-tetrahydrofolate + NAD(+) <-> NADH(2-) + CO(2) + NH4(+) + (6R)-5,10-methylenetetrahydrofolate in the intracellular. glycine synthase (EC 1.4.4.2, 1.8.1.4, 2.1.2.10), encoded by Rsph17029_0869 or Rsph17029_0868 or MetaCyc_GHC8_885_MONOMER.
- H(+) + CO(2) + ferrocytochrome b1 <-> formate + ferricytochrome b1 in the intracellular. Formate:ferricytochrome-b1 oxidoreductase (EC 1.2.2.1), encoded by MetaCyc_GHC8_2784_MONOMER.
- H2O + 10-formyltetrahydrofolate(2-) <-> H(+) + formate + (6S)-5,6,7,8-tetrahydrofolate in the intracellular. 10-Formyltetrahydrofolate amidohydrolase (EC 3.5.1.10), encoded by Rsph17029_2603 or MetaCyc_GHC8_2644_MONOMER.
- formamide + H2O <-> NH4(+) + formate in the intracellular. Formamide amidohydrolase (EC 3.5.1.49), encoded by MetaCyc_GHC8_3133_MONOMER or MetaCyc_GHC8_3198_MONOMER or MetaCyc_GHC8_4055_MONOMER.
- formate + L-glutamate <-> N-formyl-L-glutamate(2-) + H2O in the intracellular. N-Formyl-L-glutamate amidohydrolase (EC 3.5.1.68), encoded by MetaCyc_GHC8_68_MONOMER or MetaCyc_GHC8_424_MONOMER or MetaCyc_GHC8_1016_MONOMER.
- H(+) + L-glutamine zwitterion + ADP + phosphate <-> NH4(+) + ATP + L-glutamate in the intracellular. L-Glutamate:ammonia ligase (ADP-forming) (EC 6.3.1.2), encoded by Rsph17029_0219 or Rsph17029_0993 or Rsph17029_1780 or Rsph17029_2019 or Rsph17029_2031 or MetaCyc_GHC8_226_MONOMER or MetaCyc_GHC8_1012_MONOMER or MetaCyc_GHC8_1810_MONOMER or MetaCyc_GHC8_2052_MONOMER or MetaCyc_GHC8_2064_MONOMER.
- 2-oxoglutarate + glycine <-> glyoxylate + L-glutamate in the intracellular. Glycine:2-oxoglutarate aminotransferase (EC 2.6.1.4, 2.6.1.44), encoded by Rsph17029_1888.
- 2 H(+) + 2 reduced ferredoxin + 2-oxoglutarate + L-glutamine zwitterion <-> 2 oxidized ferredoxin + 2 L-glutamate in the intracellular. L-glutamate:ferredoxin oxidoreductase (transaminating) (EC 1.4.7.1), encoded by MetaCyc_GHC8_2850_MONOMER.
- L-serine + glyoxylate <-> glycine + 3-hydroxypyruvate in the intracellular. L-Serine:glyoxylate aminotransferase (EC 2.6.1.45), encoded by Rsph17029_1888 or Rsph17029_2481 or MetaCyc_GHC8_1921_MONOMER.
- (6R)-5,10-methylenetetrahydrofolate + H2O + glycine <-> L-serine + (6S)-5,6,7,8-tetrahydrofolate in the intracellular. 5,10-Methylenetetrahydrofolate:glycine hydroxymethyltransferase (EC 2.1.2.1), encoded by Rsph17029_2481 or Rsph17029_0868 or MetaCyc_GHC8_2520_MONOMER.
- pyruvate + glyoxylate <-> 4-hydroxy-2-oxoglutarate(2-) in the intracellular. 4-hydroxy-2-oxoglutarate glyoxylate-lyase (pyruvate-forming) (EC 4.1.1.3, 4.1.2.14, 4.1.3.16), encoded by Rsph17029_1302.
- glyoxylate + propionyl-CoA(4-) <-> (2R,3S)-β-methylmalyl-CoA in the intracellular. L-erythro-3-Methylmalyl-CoA glyoxylate-lyase (propanoyl-CoA-forming) (EC 4.1.3.24), encoded by Rsph17029_0417.
- H2O + mesaconyl-C1-CoA <-> (2R,3S)-β-methylmalyl-CoA in the intracellular. R05076, encoded by Rsph17029_2633.
- H(+) + NADH(2-) + 2-hydroxy-3-oxosuccinate(2-) <-> (2R,3S)-tartrate + NAD(+) in the intracellular. meso-tartrate:NAD+ oxidoreductase (EC 1.1.1.93, 1.3.1.7), encoded by Rsph17029_3034 or Rsph17029_3035 or MetaCyc_GHC8_3079_MONOMER or MetaCyc_GHC8_3080_MONOMER.
- H(+) + NADH(2-) + 2-hydroxy-3-oxosuccinate(2-) <-> NAD(+) + L-tartrate in the intracellular. R06180 (EC 1.1.1.93), encoded by Rsph17029_3034 or Rsph17029_3035 or MetaCyc_GHC8_3079_MONOMER or MetaCyc_GHC8_3080_MONOMER.
- H2O + oxaloacetate <-> L-tartrate in the intracellular. (R,R)-tartrate hydro-lyase (oxaloacetate-forming) (EC 4.2.1.32, 4.2.1.81), encoded by Rsph17029_3882 or Rsph17029_3883.
- 2 H(+) + 3-phospho-D-glycerate + 2-phosphonatoglycolate(3-) <-> D-ribulose 1,5-bisphosphate(4-) + dioxygen in the intracellular. D-Ribulose 1,5-bisphosphate oxygenase (EC 4.1.1.-, 4.1.1.39), encoded by Rsph17029_2940 or Rsph17029_2941 or Rsph17029_4004.
- 2 H2O + dioxygen <-> 2 hydrogen peroxide in the intracellular. hydrogen-peroxide:hydrogen-peroxide oxidoreductase (EC 1.11.1.21, 1.11.1.6), encoded by Rsph17029_1040 or Rsph17029_1421 or MetaCyc_GHC8_2602_MONOMER or MetaCyc_GHC8_1060_MONOMER or MetaCyc_GHC8_1443_MONOMER.
- succinyl-CoA(5-) <-> (R)-methylmalonyl-CoA(5-) in the intracellular. (R)-Methylmalonyl-CoA CoA-carbonylmutase (EC 5.4.99.2), encoded by Rsph17029_0867 or Rsph17029_3654 or Rsph17029_3657.
- (R)-methylmalonyl-CoA(5-) <-> (S)-methylmalonyl-CoA(5-) in the intracellular. Methylmalonyl-CoA epimerase (EC 5.1.99.1), encoded by Rsph17029_2469.
- H(+) + (S)-methylmalonyl-CoA(5-) + ADP + phosphate <-> ATP + bicarbonate + propionyl-CoA(4-) in the intracellular. Propanoyl-CoA:carbon-dioxide ligase (ADP-forming) (EC 6.4.1.3), encoded by Rsph17029_0861 or Rsph17029_0865.

Genes: Rsph17029_0452, MetaCyc_GHC8_463_MONOMER, Rsph17029_0704, MetaCyc_GHC8_718_MONOMER, Rsph17029_2628, MetaCyc_GHC8_2669_MONOMER, Rsph17029_0022, Rsph17029_0872, Rsph17029_2401, Rsph17029_3179, Rsph17029_3921, Rsph17029_0219, Rsph17029_0993, Rsph17029_1780, Rsph17029_2019, Rsph17029_2031, MetaCyc_GHC8_226_MONOMER, MetaCyc_GHC8_1012_MONOMER, MetaCyc_GHC8_1810_MONOMER, MetaCyc_GHC8_2052_MONOMER, MetaCyc_GHC8_2064_MONOMER, Rsph17029_1888, Rsph17029_2481, MetaCyc_GHC8_1921_MONOMER, Rsph17029_0868, MetaCyc_GHC8_2520_MONOMER, Rsph17029_3087, Rsph17029_3797, Rsph17029_0987, MetaCyc_GHC8_3864_MONOMER, Rsph17029_0867, Rsph17029_3654, Rsph17029_3657, Rsph17029_2469, Rsph17029_0861, Rsph17029_0865, Rsph17029_0690, MetaCyc_GHC8_704_MONOMER, Rsph17029_1302, Rsph17029_2603, MetaCyc_GHC8_2644_MONOMER, Rsph17029_2678, Rsph17029_2679, Rsph17029_2680, MetaCyc_GHC8_1006_MONOMER, Rsph17029_2739, Rsph17029_2740, Rsph17029_2741, Rsph17029_2743, MetaCyc_GHC8_2784_MONOMER, MetaCyc_GHC8_2786_MONOMER, MetaCyc_GHC8_480_MONOMER, MetaCyc_GHC8_2782_MONOMER, Rsph17029_3034, Rsph17029_3035, MetaCyc_GHC8_3079_MONOMER, MetaCyc_GHC8_3080_MONOMER, Rsph17029_3882, Rsph17029_3883, Rsph17029_2940, Rsph17029_2941, Rsph17029_4004, Rsph17029_1166, Rsph17029_2067, Rsph17029_2937, MetaCyc_GHC8_2981_MONOMER, Rsph17029_2402, Rsph17029_0009, Rsph17029_2620, Rsph17029_2621, Rsph17029_0312, Rsph17029_2633, Rsph17029_0417, Rsph17029_2630, MetaCyc_GHC8_2668_MONOMER, MetaCyc_GHC8_428_MONOMER, Rsph17029_0869, MetaCyc_GHC8_885_MONOMER, Rsph17029_1040, Rsph17029_1421, MetaCyc_GHC8_2602_MONOMER, MetaCyc_GHC8_1060_MONOMER, MetaCyc_GHC8_1443_MONOMER, MetaCyc_GHC8_3133_MONOMER, MetaCyc_GHC8_3198_MONOMER, MetaCyc_GHC8_4055_MONOMER, MetaCyc_GHC8_68_MONOMER, MetaCyc_GHC8_424_MONOMER, MetaCyc_GHC8_1016_MONOMER, MetaCyc_GHC8_2850_MONOMER

Subsystem: Glyoxylate and dicarboxylate metabolism